Carica_papaya_SEED_model (dengxiao01/model_contorl): octane oxidation
Organism: Carica papaya
3 reactions and 4 genes.
The model file names no subsystems; reactions are grouped by the subsystem or pathway that their identifiers have in BiGG, VMH, KEGG or MetaCyc, so a group may be only a fragment of its pathway.

reaction | equation | compartment | EC | gene rule | PMID
rxn09444_d0: octanoyl CoA ligase d0 | ATP + CoA + octanoate => PPi + AMP + H+ + Octanoyl-CoA | stroma_0 | 6.2.1.3 | evm.model.supercontig_79.38 or evm.model.supercontig_62.90 or evm.model.supercontig_64.84 or evm.model.supercontig_48.58 | -
rxn09444_r0: octanoyl CoA ligase r0 | ATP + CoA + octanoate => PPi + AMP + H+ + Octanoyl-CoA | endoplasmic_Reticulum_0 | 6.2.1.3 | evm.model.supercontig_79.38 or evm.model.supercontig_62.90 or evm.model.supercontig_64.84 or evm.model.supercontig_48.58 | -
rxn09444_x0: octanoyl CoA ligase x0 | ATP + CoA + octanoate => PPi + AMP + H+ + Octanoyl-CoA | peroxisome_0 | 6.2.1.3 | evm.model.supercontig_79.38 or evm.model.supercontig_62.90 or evm.model.supercontig_64.84 or evm.model.supercontig_48.58 | -

Genes: evm.model.supercontig_79.38, evm.model.supercontig_62.90, evm.model.supercontig_64.84, evm.model.supercontig_48.58